Pathway: Phenylalanine, tyrosine and tryptophan biosynthesis - Sphingopyxis sp. BSN-002
KEGG pathway spbs00400
Organism: Sphingopyxis sp. BSN-002 (Prokaryotes > Bacteria > Alphaproteobacteria > Sphingopyxis)
Genes are placed on KEGG's reference pathway by orthology. The organism may not use every step.
Class: Metabolism > Amino acid metabolism

## Shikimate pathway, phosphoenolpyruvate + erythrose-4P => chorismate (module M00022, complete in this genome)
(1) Phosphoenolpyruvate + D-Erythrose 4-phosphate => 2-Dehydro-3-deoxy-D-arabino-heptonate 7-phosphate. Phosphoenolpyruvate + D-Erythrose 4-phosphate + H2O <=> 2-Dehydro-3-deoxy-D-arabino-heptonate 7-phosphate + Orthophosphate (R01826, EC 2.5.1.54). Catalysed by 3-deoxy-7-phosphoheptulonate synthase: L7H23_07360.
(2) 2-Dehydro-3-deoxy-D-arabino-heptonate 7-phosphate => 3-Dehydroquinate. 2-Dehydro-3-deoxy-D-arabino-heptonate 7-phosphate <=> 3-Dehydroquinate + Orthophosphate (R03083, EC 4.2.3.4). Catalysed by 3-dehydroquinate synthase: aroB (L7H23_15300).
(3) 3-Dehydroquinate <=> 3-Dehydroshikimate. 3-Dehydroquinate <=> 3-Dehydroshikimate + H2O (R03084, EC 4.2.1.10). Catalysed by 3-dehydroquinate dehydratase II: L7H23_16845.
(4) 3-Dehydroshikimate <=> Shikimate. Shikimate + NADP+ <=> 3-Dehydroshikimate + NADPH + H+ (R02413, EC 1.1.1.25). Catalysed by shikimate dehydrogenase: aroE (L7H23_10630).
(5) Shikimate => Shikimate 3-phosphate. ATP + Shikimate <=> ADP + Shikimate 3-phosphate (R02412, EC 2.7.1.71). Catalysed by shikimate kinase: L7H23_15305.
(6) Shikimate 3-phosphate <=> 5-O-(1-Carboxyvinyl)-3-phosphoshikimate. Phosphoenolpyruvate + Shikimate 3-phosphate <=> Orthophosphate + 5-O-(1-Carboxyvinyl)-3-phosphoshikimate (R03460, EC 2.5.1.19). Catalysed by 3-phosphoshikimate 1-carboxyvinyltransferase: aroA (L7H23_04135).
(7) 5-O-(1-Carboxyvinyl)-3-phosphoshikimate => Chorismate. 5-O-(1-Carboxyvinyl)-3-phosphoshikimate <=> Chorismate + Orthophosphate (R01714, EC 4.2.3.5). Catalysed by chorismate synthase: aroC (L7H23_17290).

## Tryptophan biosynthesis, chorismate => tryptophan (module M00023, complete in this genome)
(1) Chorismate => Anthranilate. Chorismate + Ammonia <=> Anthranilate + Pyruvate + H2O (R00985, EC 4.1.3.27). Catalysed by anthranilate synthase component I: trpE (L7H23_02745); anthranilate synthase component II: L7H23_02760. Alternatively: Chorismate + L-Glutamine <=> Anthranilate + Pyruvate + L-Glutamate (R00986, EC 4.1.3.27). Catalysed by anthranilate synthase component I: trpE; anthranilate synthase component II: L7H23_02760.
(2) Anthranilate <=> N-(5-Phospho-D-ribosyl)anthranilate. N-(5-Phospho-D-ribosyl)anthranilate + Diphosphate <=> Anthranilate + 5-Phospho-alpha-D-ribose 1-diphosphate (R01073, EC 2.4.2.18). Catalysed by anthranilate phosphoribosyltransferase: trpD (L7H23_02765).
(3) N-(5-Phospho-D-ribosyl)anthranilate <=> 1-(2-Carboxyphenylamino)-1-deoxy-D-ribulose 5-phosphate (R03509, EC 5.3.1.24). Catalysed by phosphoribosylanthranilate isomerase: L7H23_01875.
(4) 1-(2-Carboxyphenylamino)-1-deoxy-D-ribulose 5-phosphate <=> Indoleglycerol phosphate. 1-(2-Carboxyphenylamino)-1-deoxy-D-ribulose 5-phosphate <=> Indoleglycerol phosphate + CO2 + H2O (R03508, EC 4.1.1.48). Catalysed by indole-3-glycerol phosphate synthase: trpC (L7H23_02770).
(5) Indoleglycerol phosphate <=> L-Tryptophan. L-Serine + Indoleglycerol phosphate <=> L-Tryptophan + D-Glyceraldehyde 3-phosphate + H2O (R02722, EC 4.2.1.20). Catalysed by tryptophan synthase alpha chain: trpA (L7H23_01885); tryptophan synthase beta chain: trpB (L7H23_01880), trpB (L7H23_10995).

## Phenylalanine biosynthesis, chorismate => phenylpyruvate => phenylalanine (module M00024, partly present)
(1) Chorismate <=> Prephenate (R01715, EC 5.4.99.5). Catalysed by chorismate mutase: L7H23_18365.
(2) Prephenate => Phenylpyruvate. Prephenate <=> Phenylpyruvate + H2O + CO2 (R01373, EC 4.2.1.51). Catalysed by prephenate dehydratase: L7H23_16065.
(3) Phenylpyruvate <=> L-Phenylalanine. L-Phenylalanine + 2-Oxoglutarate <=> Phenylpyruvate + L-Glutamate (R00694, EC 2.6.1.1, 2.6.1.9). Catalysed by aspartate aminotransferase: L7H23_13630; histidinol-phosphate aminotransferase: hisC (L7H23_10850).

## Further reactions
Prephenate <=> 3-(4-Hydroxyphenyl)pyruvate. Prephenate + NAD+ <=> 3-(4-Hydroxyphenyl)pyruvate + CO2 + NADH + H+ (R01728, EC 1.3.1.12). Catalysed by cyclohexadieny/prephenate dehydrogenase: L7H23_10855.
3-(4-Hydroxyphenyl)pyruvate <=> L-Tyrosine. L-Tyrosine + 2-Oxoglutarate <=> 3-(4-Hydroxyphenyl)pyruvate + L-Glutamate (R00734, EC 2.6.1.1, 2.6.1.9). Catalysed by aspartate aminotransferase: L7H23_13630; histidinol-phosphate aminotransferase: hisC.
L-Arogenate => L-Tyrosine. L-Arogenate + NAD+ <=> L-Tyrosine + CO2 + NADH + H+ (R00732, EC 1.3.1.43). Catalysed by cyclohexadieny/prephenate dehydrogenase: L7H23_10855.
L-Arogenate => L-Phenylalanine. L-Arogenate <=> L-Phenylalanine + H2O + CO2 (R00691, EC 4.2.1.51). Catalysed by prephenate dehydratase: L7H23_16065.
Indoleglycerol phosphate <=> Indole. Indoleglycerol phosphate <=> Indole + D-Glyceraldehyde 3-phosphate (R02340, EC 4.2.1.20). Catalysed by tryptophan synthase alpha chain: trpA; tryptophan synthase beta chain: trpB.
Indole => L-Tryptophan. L-Serine + Indole <=> L-Tryptophan + H2O (R00674, EC 4.2.1.20). Catalysed by tryptophan synthase alpha chain: trpA; tryptophan synthase beta chain: trpB.
L-Phenylalanine => L-Tyrosine. Tetrahydrobiopterin + L-Phenylalanine + Oxygen <=> Dihydrobiopterin + L-Tyrosine + H2O (R01795, EC 1.14.16.1). Catalysed by phenylalanine-4-hydroxylase: phhA (L7H23_13990).

## Modules complete in this genome
Shikimate pathway, phosphoenolpyruvate + erythrose-4P => chorismate (M00022)
Tryptophan biosynthesis, chorismate => tryptophan (M00023)
